Paracoccus_MinimalMedia_exchanges (Riemer1818/cattlelyst_models_2021): Histidine metabolism
Organism: Paracoccus denitrificans
19 reactions and 40 genes.
The model file names no subsystems; reactions are grouped by the subsystem or pathway that their identifiers have in BiGG, VMH, KEGG or MetaCyc, so a group may be only a fragment of its pathway.

1. 5-Amino-2-oxopentanoate:2-oxoglutarate aminotransferase (rxn02320_c0), EC 2.6.1.9
   2-Oxoglutarate + L-histidinol-phosphate <-> L-Glutamate + imidazole acetol-phosphate  (cytosol_0)
   Genes: fig|266.10.peg.1831 and fig|266.10.peg.4198

2. N-Formyl-L-glutamate amidohydrolase (rxn00375_c0), EC 3.5.1.68
   H2O + N-Formyl-L-glutamate <-> L-Glutamate + Formate  (cytosol_0)
   Genes: fig|266.10.peg.2652 or fig|266.10.peg.4262

3. N-Formimino-L-glutamate formiminohydrolase (rxn01639_c0), EC 3.5.3.8
   L-Glutamate + Formamide -> H2O + N-Formimino-L-glutamate  (cytosol_0)
   Genes: fig|266.10.peg.2479

4. N-Formimino-L-glutamate iminohydrolase (rxn01640_c0), EC 3.5.3.13
   H2O + N-Formimino-L-glutamate <-> NH3 + N-Formyl-L-glutamate  (cytosol_0)
   Genes: fig|266.10.peg.4259

5. 5-Formiminotetrahydrofolate:L-glutamate N-formiminotransferase (rxn01641_c0), EC 2.1.2.5
   L-Glutamate + 5-Formiminotetrahydrofolate <-> Tetrahydrofolate + N-Formimino-L-glutamate  (cytosol_0)
   Genes: fig|266.10.peg.4188

6. N-Formyl-L-aspartate amidohydrolase (rxn00376_c0), EC 3.5.1.15, 3.5.1.8
   H2O + N-Formyl-L-aspartate <-> L-Aspartate + Formate  (cytosol_0)
   Genes: fig|266.10.peg.806

7. 1 5 phospho D ribosyl ATP diphosphate phospho alpha D ribosyl transferase (rxn00789_c0), EC 2.4.2.17
   ATP + PRPP -> PPi + H+ + Phosphoribosyl-ATP  (cytosol_0)
   Genes: unknown gene and fig|266.10.peg.1423

8. Phosphoribosyl-ATP pyrophosphohydrolase (rxn02834_c0), EC 3.6.1.31
   H2O + Phosphoribosyl-ATP -> PPi + 2 H+ + Phosphoribosyl-AMP  (cytosol_0)
   Genes: fig|266.10.peg.1459 and (fig|266.10.peg.1904 or fig|266.10.peg.1039)

9. 1-(5-phospho-D-ribosyl)-AMP 1,6-hydrolase (rxn02835_c0), EC 3.5.4.19
   H2O + Phosphoribosyl-AMP <-> phosphoribosylformiminoaicar-phosphate  (cytosol_0)
   Genes: ((fig|266.10.peg.1039 or fig|266.10.peg.1904) and fig|266.10.peg.1459) or fig|266.10.peg.4650

10. N 5 Phospho D ribosylformimino 5 amino 1 5 phospho D ribosyl 4 imidazolecarboxamide ketol isomerase (rxn03175_c0), EC 5.3.1.16
   H+ + phosphoribosylformiminoaicar-phosphate <-> phosphoribulosylformimino-AICAR-phosphate  (cytosol_0)
   Genes: fig|266.10.peg.1461

11. Imidazole-glycerol-3-phosphate synthase (rxn03135_c0), EC 2.4.2.-, 4.1.3.-, 4.3.2.10
   L-Glutamine + phosphoribulosylformimino-AICAR-phosphate -> L-Glutamate + 2 H+ + D-erythro-imidazol-glycerol-phosphate + AICAR  (cytosol_0)
   Genes: unknown gene and fig|266.10.peg.1460

12. D-erythro-1-(Imidazol-4-yl)glycerol 3-phosphate hydro-lyase (rxn02473_c0), EC 4.2.1.19
   D-erythro-imidazol-glycerol-phosphate -> H2O + imidazole acetol-phosphate  (cytosol_0)
   Genes: fig|266.10.peg.1464 or fig|266.10.peg.1931

13. L-Histidinol-phosphate phosphohydrolase (rxn02160_c0), EC 3.1.3.15
   H2O + L-histidinol-phosphate -> Phosphate + L-Histidinol  (cytosol_0)
   Genes: fig|266.10.peg.3284 or fig|266.10.peg.1853

14. L-Histidinol:NAD+ oxidoreductase (rxn02159_c0), EC 1.1.1.23
   NAD + L-Histidinol <-> NADH + H+ + L-Histidinal  (cytosol_0)
   Genes: fig|266.10.peg.1384 or fig|266.10.peg.1384

15. L-Histidinal:NAD+ oxidoreductase (rxn00863_c0), EC 1.1.1.23
   H2O + NAD + L-Histidinal -> NADH + 2 H+ + L-Histidine  (cytosol_0)
   Genes: fig|266.10.peg.1384 or fig|266.10.peg.1384

16. L histidine ammonia lyase urocanate forming (rxn00867_c0), EC 4.3.1.3
   L-Histidine -> NH3 + Urocanate  (cytosol_0)
   Genes: fig|266.10.peg.4261

17. 4,5-Dihydro-4-oxo-5-imidazolepropanoate hydro-lyase (rxn02085_c0), EC 4.2.1.49
   H+ + 4-Imidazolone-5-propanoate <-> H2O + Urocanate  (cytosol_0)
   Genes: fig|266.10.peg.418 or fig|266.10.peg.4265

18. 4-imidazolone-5-propanoate amidohydrolase (rxn01642_c0), EC 3.5.2.7
   H2O + H+ + 4-Imidazolone-5-propanoate -> N-Formimino-L-glutamate  (cytosol_0)
   Genes: fig|266.10.peg.4260 or fig|266.10.peg.2676 or fig|266.10.peg.351

19. Imidazole acetaldehyde:NAD+ oxidoreductase (rxn02853_c0), EC 1.2.1.3
   H2O + NAD + Imidazole acetaldehyde -> NADH + 2 H+ + 4-Imidazoleacetate  (cytosol_0)
   Genes: fig|266.10.peg.4766 or fig|266.10.peg.1969 or fig|266.10.peg.4578 or fig|266.10.peg.1162 or fig|266.10.peg.1645 or fig|266.10.peg.3242 or fig|266.10.peg.4902 or fig|266.10.peg.3106 or fig|266.10.peg.157 or fig|266.10.peg.3311 or fig|266.10.peg.3490 or fig|266.10.peg.2948 or fig|266.10.peg.5146 or fig|266.10.peg.3341